Thiamine metabolism in Homo sapiens
Subsystem of MCF7model (SysBioChalmers/EnzymeConstrained_humanModels), a genome-scale metabolic model of Homo sapiens. It holds 3 reactions and 2 genes.

1. HMR_4204, EC 2.7.6.2
   ATP + thiamin -> AMP + thiamin-PP  (cytosol)
   Genes: TPK1

2. HMR_4206, EC 2.7.6.2
   ATP + thiamin-PP -> ADP + thiamin-PPP  (cytosol)
   Genes: TPK1

3. HMR_4208, EC 3.6.1.15
   H2O + thiamin-PP -> Pi + thiamin-P  (cytosol)
   Genes: NTPCR

Genes: TPK1, NTPCR